Base excision repair - Janthinobacterium sp. LM6
KEGG pathway jal03410
Organism: Janthinobacterium sp. LM6 (Prokaryotes > Bacteria > Betaproteobacteria > Janthinobacterium)
Derived from the reference map by orthology, which does not show that the pathway is active here.
Class: Genetic Information Processing > Replication and repair

Base excision repair (BER) is the predominant DNA damage repair pathway for the processing of small base lesions, derived from oxidation and alkylation damages. BER is normally defined as DNA repair initiated by lesion-specific DNA glycosylases and completed by either of the two sub-pathways: short-patch BER where only one nucleotide is replaced and long-patch BER where 2-13 nucleotides are replaced. Each sub-pathway of BER relies on the formation of protein complexes that assemble at the site of the DNA lesion and facilitate repair in a coordinated fashion. This process of complex formation appears to provide an increase in specificity and efficiency to the BER pathway, thereby facilitating the maintenance of genome integrity by preventing the accumulation of highly toxic repair intermediates.

[Genes]
- BZG29_01080: uracil-DNA glycosylase [K03648; EC 3.2.2.27]
- BZG29_03465: A/G-specific adenine glycosylase [K03575; EC 3.2.2.31]
- BZG29_03475: DNA-formamidopyrimidine glycosylase [K10563; EC 3.2.2.23, 4.2.99.18]
- BZG29_03920: DNA-3-methyladenine glycosylase [K01246; EC 3.2.2.20]
- BZG29_04635: exodeoxyribonuclease III [K01142; EC 3.1.11.2]
- BZG29_05135: DNA polymerase I [K02335; EC 2.7.7.7]
- BZG29_06355: endonuclease III [K10773; EC 3.2.2.-, 4.2.99.18]
- BZG29_08385: exodeoxyribonuclease III [K01142; EC 3.1.11.2]
- BZG29_10970: DNA-3-methyladenine glycosylase [K01247; EC 3.2.2.21]
- BZG29_13115: DNA ligase (NAD(+)) LigA [K01972; EC 6.5.1.2]
- BZG29_17605: single-stranded-DNA-specific exonuclease RecJ [K07462; EC 3.1.-.-]
- BZG29_20285: hypothetical protein [K21929; EC 3.2.2.27]
- BZG29_20905: uracil-DNA glycosylase [K03648; EC 3.2.2.27]
- BZG29_23215: DNA repair protein [K01247; EC 3.2.2.21]
- BZG29_23235: double-stranded uracil-DNA glycosylase [K03649; EC 3.2.2.28]
- BZG29_25800: 3-methyladenine DNA glycosylase [K03652; EC 3.2.2.21]
